Nucleotide Salvage Pathways in Lactococcus cremoris subsp. cremoris MG1363
Subsystem of Model Exported from COBRA Toolbox (NiravBhattLab/Agenti_AI_for_COBRA), a genome-scale metabolic model of Lactococcus cremoris subsp. cremoris MG1363. It holds 27 reactions.

reaction | equation | compartment | EC | gene rule | PMID
Deoxyadenosine deaminase | H2O + H + Deoxyadenosine → Ammonium + Deoxyinosine | cytoplasm | 3.5.4.4 | - | -
purine nucleoside phosphorylase Deoxyinosine | Phosphate + Deoxyinosine ⇌ 2 Deoxy D ribose 1 phosphate + Hypoxanthine | cytoplasm | 2.4.2.1, 2.4.2.4 | - | -
purine nucleoside phosphatase deoxyuridine | Phosphate + Deoxyuridine ⇌ Uracil + 2 Deoxy D ribose 1 phosphate | cytoplasm | 2.4.2.1, 2.4.2.2, 2.4.2.3 | - | -
purine nucleoside phosphorylase Deoxyadenosine | Phosphate + Deoxyadenosine ⇌ Adenine + 2 Deoxy D ribose 1 phosphate | cytoplasm | 2.4.2.1 | - | -
purine nucleoside phosphorylase Deoxyguanosine | Phosphate + Deoxyguanosine ⇌ 2 Deoxy D ribose 1 phosphate + Guanine | cytoplasm | 2.4.2.1, 2.4.2.4 | - | -
purine nucleoside phosphorylase Guanosine | Phosphate + Guanosine ⇌ Guanine + alpha D Ribose 1 phosphate | cytoplasm | 2.4.2.1, 2.4.2.15 | - | -
purine nucleoside phosphorylase Adenosine | Phosphate + Adenosine ⇌ Adenine + alpha D Ribose 1 phosphate | cytoplasm | 2.4.2.1 | - | -
purine nucleoside phosphorylase Inosine | Phosphate + Inosine ⇌ Hypoxanthine + alpha D Ribose 1 phosphate | cytoplasm | 2.4.2.1, 2.4.2.15 | - | -
purine nucleoside phosphorylase Xanthosine | Phosphate + Xanthosine ⇌ alpha D Ribose 1 phosphate + Xanthine | cytoplasm | 2.4.2.-, 2.4.2.1 | - | -
deoxyuridine kinase ATPDeoxyuridine | ATP + Deoxyuridine → ADP + H + dUMP | cytoplasm | 2.7.1.145, 2.7.1.21 | - | -
nucleoside diphosphate kinase ATPGDP | ATP + GDP ⇌ ADP + GTP | cytoplasm | 2.7.4.6 | - | -
nucleoside diphosphate kinase ATPUDP | ATP + UDP ⇌ ADP + UTP | cytoplasm | 2.7.4.6 | - | -
ribonucleoside triphosphate reductase UTP | UTP + Reduced_thioredoxin → H2O + dUTP + Oxidized_thioredoxin | cytoplasm | 1.17.4.2 | - | -
nucleoside diphosphate kinase ATPdUDP | ATP + dUDP ⇌ ADP + dUTP | cytoplasm | 2.7.4.6 | - | -
nucleoside diphosphate kinase ATPCDP | ATP + CDP ⇌ ADP + CTP | cytoplasm | 2.7.4.6 | - | -
ribonucleoside triphosphate reductase CTP | CTP + Reduced_thioredoxin → H2O + dCTP + Oxidized_thioredoxin | cytoplasm | 1.17.4.2 | - | -
nucleoside diphosphate kinase ATPdCDP | ATP + dCDP ⇌ ADP + dCTP | cytoplasm | 2.7.4.6 | - | -
nucleoside diphosphate kinase ATPdTDP | ATP + dTDP ⇌ ADP + dTTP | cytoplasm | 2.7.4.6 | - | -
ribonucleoside diphosphate reductase ADP | ADP + Reduced_thioredoxin → H2O + dADP + Oxidized_thioredoxin | cytoplasm | 1.17.4.1 | - | -
nucleoside diphosphate kinase ATPdADP | ATP + dADP ⇌ ADP + dATP | cytoplasm | 2.7.4.6 | - | -
ribonucleoside diphosphate reductase GDP | GDP + Reduced_thioredoxin → H2O + dGDP + Oxidized_thioredoxin | cytoplasm | 1.17.4.1 | - | -
nucleoside diphosphate kinase ATPdGDP | ATP + dGDP ⇌ ADP + dGTP | cytoplasm | 2.7.4.6 | - | -
ribonucleoside diphosphate reductase CDP | CDP + Reduced_thioredoxin → H2O + dCDP + Oxidized_thioredoxin | cytoplasm | 1.17.4.1 | - | -
ribonucleoside diphosphate reductase UDP | UDP + Reduced_thioredoxin → H2O + dUDP + Oxidized_thioredoxin | cytoplasm | 1.17.4.1 | - | -
ribonucleoside triphosphate reductase ATP | ATP + Reduced_thioredoxin → H2O + dATP + Oxidized_thioredoxin | cytoplasm | 1.17.4.2 | - | -
ribonucleoside triphosphate reductase GTP | GTP + Reduced_thioredoxin → H2O + dGTP + Oxidized_thioredoxin | cytoplasm | 1.17.4.2 | - | -
thymidine kinase ATPthymidine | ATP + Thymidine → ADP + H + dTMP | cytoplasm | 2.7.1.145, 2.7.1.21 | - | -